Lightreactions in an organism or community that the file does not name (part 3 of 21)
Subsystem of Model Exported from COBRA Toolbox (emilpaulitz/PCM), a genome-scale metabolic model of an organism or community that the file does not name. It holds 796 reactions and 101 genes.

127. ATPase (ATPase_h_EXP_156), EC 3.6.3.14
   Adenosine 5-diphosphate [chloroplast] + Orthophosphate [chloroplast] + 4 H+, proton [thylakoidLumen] + 0.0328775 prot_G01550 [chloroplast] + 0.00481268 prot_G01593 [chloroplast] + 0.032 prot_G01648 [chloroplast] + 0.0162728 prot_G01650 [chloroplast] + 0.0149979 prot_P56759 [chloroplast] + 0.00568091 prot_P56760 [chloroplast] → H2O, water [chloroplast] + Adenosine 5-triphosphate [chloroplast] + 3 H+, proton [chloroplast]
   Genes: ATws_4_CG10130 and ATws_4_CG10190 and ATws_4_CG10350 and ATws_4_CG10470 and AtCg00130 and AtCg00140

128. ATPase (reversible) (ATPase_h_REV_EXP_156), EC 3.6.3.14
   H2O, water [chloroplast] + Adenosine 5-triphosphate [chloroplast] + 3 H+, proton [chloroplast] + 0.0328775 prot_G01550 [chloroplast] + 0.00481268 prot_G01593 [chloroplast] + 0.032 prot_G01648 [chloroplast] + 0.0162728 prot_G01650 [chloroplast] + 0.0149979 prot_P56759 [chloroplast] + 0.00568091 prot_P56760 [chloroplast] → Adenosine 5-diphosphate [chloroplast] + Orthophosphate [chloroplast] + 4 H+, proton [thylakoidLumen]
   Genes: ATws_4_CG10130 and ATws_4_CG10190 and ATws_4_CG10350 and ATws_4_CG10470 and AtCg00130 and AtCg00140

129. ATPase (ATPase_h_EXP_157), EC 3.6.3.14
   Adenosine 5-diphosphate [chloroplast] + Orthophosphate [chloroplast] + 4 H+, proton [thylakoidLumen] + 0.0328775 prot_G01552 [chloroplast] + 0.032 prot_G01563 [chloroplast] + 0.0162728 prot_G01583 [chloroplast] + 0.00481268 prot_G01673 [chloroplast] + 0.0149979 prot_P56759 [chloroplast] + 0.00568091 prot_P56760 [chloroplast] → H2O, water [chloroplast] + Adenosine 5-triphosphate [chloroplast] + 3 H+, proton [chloroplast]
   Genes: ATws_4_CG10120 and ATws_4_CG10200 and ATws_4_CG10360 and ATws_4_CG10460 and AtCg00130 and AtCg00140

130. ATPase (reversible) (ATPase_h_REV_EXP_157), EC 3.6.3.14
   H2O, water [chloroplast] + Adenosine 5-triphosphate [chloroplast] + 3 H+, proton [chloroplast] + 0.0328775 prot_G01552 [chloroplast] + 0.032 prot_G01563 [chloroplast] + 0.0162728 prot_G01583 [chloroplast] + 0.00481268 prot_G01673 [chloroplast] + 0.0149979 prot_P56759 [chloroplast] + 0.00568091 prot_P56760 [chloroplast] → Adenosine 5-diphosphate [chloroplast] + Orthophosphate [chloroplast] + 4 H+, proton [thylakoidLumen]
   Genes: ATws_4_CG10120 and ATws_4_CG10200 and ATws_4_CG10360 and ATws_4_CG10460 and AtCg00130 and AtCg00140

131. ATPase (ATPase_h_EXP_158), EC 3.6.3.14
   Adenosine 5-diphosphate [chloroplast] + Orthophosphate [chloroplast] + 4 H+, proton [thylakoidLumen] + 0.0328775 prot_G01552 [chloroplast] + 0.0162728 prot_G01583 [chloroplast] + 0.00481268 prot_G01593 [chloroplast] + 0.032 prot_G01648 [chloroplast] + 0.0149979 prot_P56759 [chloroplast] + 0.00568091 prot_P56760 [chloroplast] → H2O, water [chloroplast] + Adenosine 5-triphosphate [chloroplast] + 3 H+, proton [chloroplast]
   Genes: ATws_4_CG10120 and ATws_4_CG10200 and ATws_4_CG10350 and ATws_4_CG10470 and AtCg00130 and AtCg00140

132. ATPase (reversible) (ATPase_h_REV_EXP_158), EC 3.6.3.14
   H2O, water [chloroplast] + Adenosine 5-triphosphate [chloroplast] + 3 H+, proton [chloroplast] + 0.0328775 prot_G01552 [chloroplast] + 0.0162728 prot_G01583 [chloroplast] + 0.00481268 prot_G01593 [chloroplast] + 0.032 prot_G01648 [chloroplast] + 0.0149979 prot_P56759 [chloroplast] + 0.00568091 prot_P56760 [chloroplast] → Adenosine 5-diphosphate [chloroplast] + Orthophosphate [chloroplast] + 4 H+, proton [thylakoidLumen]
   Genes: ATws_4_CG10120 and ATws_4_CG10200 and ATws_4_CG10350 and ATws_4_CG10470 and AtCg00130 and AtCg00140

133. ATPase (ATPase_h_EXP_159), EC 3.6.3.14
   Adenosine 5-diphosphate [chloroplast] + Orthophosphate [chloroplast] + 4 H+, proton [thylakoidLumen] + 0.0328775 prot_G01552 [chloroplast] + 0.00481268 prot_G01593 [chloroplast] + 0.0303305 prot_G01629 [chloroplast] + 0.0162728 prot_G01650 [chloroplast] + 0.0149979 prot_P56759 [chloroplast] + 0.00568091 prot_P56760 [chloroplast] → H2O, water [chloroplast] + Adenosine 5-triphosphate [chloroplast] + 3 H+, proton [chloroplast]
   Genes: ATws_4_CG10120 and ATws_4_CG10130 and ATws_4_CG10350 and ATws_4_CG10540 and AtCg00130 and AtCg00140

134. ATPase (reversible) (ATPase_h_REV_EXP_159), EC 3.6.3.14
   H2O, water [chloroplast] + Adenosine 5-triphosphate [chloroplast] + 3 H+, proton [chloroplast] + 0.0328775 prot_G01552 [chloroplast] + 0.00481268 prot_G01593 [chloroplast] + 0.0303305 prot_G01629 [chloroplast] + 0.0162728 prot_G01650 [chloroplast] + 0.0149979 prot_P56759 [chloroplast] + 0.00568091 prot_P56760 [chloroplast] → Adenosine 5-diphosphate [chloroplast] + Orthophosphate [chloroplast] + 4 H+, proton [thylakoidLumen]
   Genes: ATws_4_CG10120 and ATws_4_CG10130 and ATws_4_CG10350 and ATws_4_CG10540 and AtCg00130 and AtCg00140

135. ATPase (ATPase_h_EXP_16), EC 3.6.3.14
   Adenosine 5-diphosphate [chloroplast] + Orthophosphate [chloroplast] + 4 H+, proton [thylakoidLumen] + 0.0328775 prot_G01562 [chloroplast] + 0.0162728 prot_G01583 [chloroplast] + 0.0303305 prot_G01629 [chloroplast] + 0.00481268 prot_G01653 [chloroplast] + 0.0149979 prot_P56759 [chloroplast] + 0.00568091 prot_P56760 [chloroplast] → H2O, water [chloroplast] + Adenosine 5-triphosphate [chloroplast] + 3 H+, proton [chloroplast]
   Genes: ATws_4_CG10200 and ATws_4_CG10540 and ATws_4_CG10650 and ATws_4_CG11270 and AtCg00130 and AtCg00140

136. ATPase (reversible) (ATPase_h_REV_EXP_16), EC 3.6.3.14
   H2O, water [chloroplast] + Adenosine 5-triphosphate [chloroplast] + 3 H+, proton [chloroplast] + 0.0328775 prot_G01562 [chloroplast] + 0.0162728 prot_G01583 [chloroplast] + 0.0303305 prot_G01629 [chloroplast] + 0.00481268 prot_G01653 [chloroplast] + 0.0149979 prot_P56759 [chloroplast] + 0.00568091 prot_P56760 [chloroplast] → Adenosine 5-diphosphate [chloroplast] + Orthophosphate [chloroplast] + 4 H+, proton [thylakoidLumen]
   Genes: ATws_4_CG10200 and ATws_4_CG10540 and ATws_4_CG10650 and ATws_4_CG11270 and AtCg00130 and AtCg00140

137. ATPase (ATPase_h_EXP_160), EC 3.6.3.14
   Adenosine 5-diphosphate [chloroplast] + Orthophosphate [chloroplast] + 4 H+, proton [thylakoidLumen] + 0.0328775 prot_G01550 [chloroplast] + 0.0162728 prot_G01569 [chloroplast] + 0.00481268 prot_G01593 [chloroplast] + 0.0303305 prot_G01629 [chloroplast] + 0.0149979 prot_P56759 [chloroplast] + 0.00568091 prot_P56760 [chloroplast] → H2O, water [chloroplast] + Adenosine 5-triphosphate [chloroplast] + 3 H+, proton [chloroplast]
   Genes: ATws_4_CG10050 and ATws_4_CG10190 and ATws_4_CG10350 and ATws_4_CG10540 and AtCg00130 and AtCg00140

138. ATPase (reversible) (ATPase_h_REV_EXP_160), EC 3.6.3.14
   H2O, water [chloroplast] + Adenosine 5-triphosphate [chloroplast] + 3 H+, proton [chloroplast] + 0.0328775 prot_G01550 [chloroplast] + 0.0162728 prot_G01569 [chloroplast] + 0.00481268 prot_G01593 [chloroplast] + 0.0303305 prot_G01629 [chloroplast] + 0.0149979 prot_P56759 [chloroplast] + 0.00568091 prot_P56760 [chloroplast] → Adenosine 5-diphosphate [chloroplast] + Orthophosphate [chloroplast] + 4 H+, proton [thylakoidLumen]
   Genes: ATws_4_CG10050 and ATws_4_CG10190 and ATws_4_CG10350 and ATws_4_CG10540 and AtCg00130 and AtCg00140

139. ATPase (ATPase_h_EXP_161), EC 3.6.3.14
   Adenosine 5-diphosphate [chloroplast] + Orthophosphate [chloroplast] + 4 H+, proton [thylakoidLumen] + 0.0162728 prot_G01583 [chloroplast] + 0.0328775 prot_G01589 [chloroplast] + 0.00481268 prot_G01593 [chloroplast] + 0.0303305 prot_G01629 [chloroplast] + 0.0149979 prot_P56759 [chloroplast] + 0.00568091 prot_P56760 [chloroplast] → H2O, water [chloroplast] + Adenosine 5-triphosphate [chloroplast] + 3 H+, proton [chloroplast]
   Genes: ATws_4_CG10040 and ATws_4_CG10200 and ATws_4_CG10350 and ATws_4_CG10540 and AtCg00130 and AtCg00140

140. ATPase (reversible) (ATPase_h_REV_EXP_161), EC 3.6.3.14
   H2O, water [chloroplast] + Adenosine 5-triphosphate [chloroplast] + 3 H+, proton [chloroplast] + 0.0162728 prot_G01583 [chloroplast] + 0.0328775 prot_G01589 [chloroplast] + 0.00481268 prot_G01593 [chloroplast] + 0.0303305 prot_G01629 [chloroplast] + 0.0149979 prot_P56759 [chloroplast] + 0.00568091 prot_P56760 [chloroplast] → Adenosine 5-diphosphate [chloroplast] + Orthophosphate [chloroplast] + 4 H+, proton [thylakoidLumen]
   Genes: ATws_4_CG10040 and ATws_4_CG10200 and ATws_4_CG10350 and ATws_4_CG10540 and AtCg00130 and AtCg00140

141. ATPase (ATPase_h_EXP_162), EC 3.6.3.14
   Adenosine 5-diphosphate [chloroplast] + Orthophosphate [chloroplast] + 4 H+, proton [thylakoidLumen] + 0.0328775 prot_G01550 [chloroplast] + 0.032 prot_G01563 [chloroplast] + 0.0162728 prot_G01583 [chloroplast] + 0.00481268 prot_G01593 [chloroplast] + 0.0149979 prot_P56759 [chloroplast] + 0.00568091 prot_P56760 [chloroplast] → H2O, water [chloroplast] + Adenosine 5-triphosphate [chloroplast] + 3 H+, proton [chloroplast]
   Genes: ATws_4_CG10190 and ATws_4_CG10200 and ATws_4_CG10350 and ATws_4_CG10360 and AtCg00130 and AtCg00140

142. ATPase (reversible) (ATPase_h_REV_EXP_162), EC 3.6.3.14
   H2O, water [chloroplast] + Adenosine 5-triphosphate [chloroplast] + 3 H+, proton [chloroplast] + 0.0328775 prot_G01550 [chloroplast] + 0.032 prot_G01563 [chloroplast] + 0.0162728 prot_G01583 [chloroplast] + 0.00481268 prot_G01593 [chloroplast] + 0.0149979 prot_P56759 [chloroplast] + 0.00568091 prot_P56760 [chloroplast] → Adenosine 5-diphosphate [chloroplast] + Orthophosphate [chloroplast] + 4 H+, proton [thylakoidLumen]
   Genes: ATws_4_CG10190 and ATws_4_CG10200 and ATws_4_CG10350 and ATws_4_CG10360 and AtCg00130 and AtCg00140

143. ATPase (ATPase_h_EXP_163), EC 3.6.3.14
   Adenosine 5-diphosphate [chloroplast] + Orthophosphate [chloroplast] + 4 H+, proton [thylakoidLumen] + 0.0328775 prot_G01552 [chloroplast] + 0.0162728 prot_G01569 [chloroplast] + 0.032 prot_G01648 [chloroplast] + 0.00481268 prot_G01673 [chloroplast] + 0.0149979 prot_P56759 [chloroplast] + 0.00568091 prot_P56760 [chloroplast] → H2O, water [chloroplast] + Adenosine 5-triphosphate [chloroplast] + 3 H+, proton [chloroplast]
   Genes: ATws_4_CG10050 and ATws_4_CG10120 and ATws_4_CG10460 and ATws_4_CG10470 and AtCg00130 and AtCg00140

144. ATPase (reversible) (ATPase_h_REV_EXP_163), EC 3.6.3.14
   H2O, water [chloroplast] + Adenosine 5-triphosphate [chloroplast] + 3 H+, proton [chloroplast] + 0.0328775 prot_G01552 [chloroplast] + 0.0162728 prot_G01569 [chloroplast] + 0.032 prot_G01648 [chloroplast] + 0.00481268 prot_G01673 [chloroplast] + 0.0149979 prot_P56759 [chloroplast] + 0.00568091 prot_P56760 [chloroplast] → Adenosine 5-diphosphate [chloroplast] + Orthophosphate [chloroplast] + 4 H+, proton [thylakoidLumen]
   Genes: ATws_4_CG10050 and ATws_4_CG10120 and ATws_4_CG10460 and ATws_4_CG10470 and AtCg00130 and AtCg00140

145. ATPase (ATPase_h_EXP_164), EC 3.6.3.14
   Adenosine 5-diphosphate [chloroplast] + Orthophosphate [chloroplast] + 4 H+, proton [thylakoidLumen] + 0.0328775 prot_G01589 [chloroplast] + 0.032 prot_G01648 [chloroplast] + 0.0162728 prot_G01650 [chloroplast] + 0.00481268 prot_G01673 [chloroplast] + 0.0149979 prot_P56759 [chloroplast] + 0.00568091 prot_P56760 [chloroplast] → H2O, water [chloroplast] + Adenosine 5-triphosphate [chloroplast] + 3 H+, proton [chloroplast]
   Genes: ATws_4_CG10040 and ATws_4_CG10130 and ATws_4_CG10460 and ATws_4_CG10470 and AtCg00130 and AtCg00140

146. ATPase (reversible) (ATPase_h_REV_EXP_164), EC 3.6.3.14
   H2O, water [chloroplast] + Adenosine 5-triphosphate [chloroplast] + 3 H+, proton [chloroplast] + 0.0328775 prot_G01589 [chloroplast] + 0.032 prot_G01648 [chloroplast] + 0.0162728 prot_G01650 [chloroplast] + 0.00481268 prot_G01673 [chloroplast] + 0.0149979 prot_P56759 [chloroplast] + 0.00568091 prot_P56760 [chloroplast] → Adenosine 5-diphosphate [chloroplast] + Orthophosphate [chloroplast] + 4 H+, proton [thylakoidLumen]
   Genes: ATws_4_CG10040 and ATws_4_CG10130 and ATws_4_CG10460 and ATws_4_CG10470 and AtCg00130 and AtCg00140

147. ATPase (ATPase_h_EXP_165), EC 3.6.3.14
   Adenosine 5-diphosphate [chloroplast] + Orthophosphate [chloroplast] + 4 H+, proton [thylakoidLumen] + 0.032 prot_G01563 [chloroplast] + 0.0162728 prot_G01569 [chloroplast] + 0.0328775 prot_G01589 [chloroplast] + 0.00481268 prot_G01653 [chloroplast] + 0.0149979 prot_P56759 [chloroplast] + 0.00568091 prot_P56760 [chloroplast] → H2O, water [chloroplast] + Adenosine 5-triphosphate [chloroplast] + 3 H+, proton [chloroplast]
   Genes: ATws_4_CG10040 and ATws_4_CG10050 and ATws_4_CG10360 and ATws_4_CG10650 and AtCg00130 and AtCg00140

148. ATPase (reversible) (ATPase_h_REV_EXP_165), EC 3.6.3.14
   H2O, water [chloroplast] + Adenosine 5-triphosphate [chloroplast] + 3 H+, proton [chloroplast] + 0.032 prot_G01563 [chloroplast] + 0.0162728 prot_G01569 [chloroplast] + 0.0328775 prot_G01589 [chloroplast] + 0.00481268 prot_G01653 [chloroplast] + 0.0149979 prot_P56759 [chloroplast] + 0.00568091 prot_P56760 [chloroplast] → Adenosine 5-diphosphate [chloroplast] + Orthophosphate [chloroplast] + 4 H+, proton [thylakoidLumen]
   Genes: ATws_4_CG10040 and ATws_4_CG10050 and ATws_4_CG10360 and ATws_4_CG10650 and AtCg00130 and AtCg00140

149. ATPase (ATPase_h_EXP_166), EC 3.6.3.14
   Adenosine 5-diphosphate [chloroplast] + Orthophosphate [chloroplast] + 4 H+, proton [thylakoidLumen] + 0.0162728 prot_G01569 [chloroplast] + 0.0328775 prot_G01589 [chloroplast] + 0.00481268 prot_G01593 [chloroplast] + 0.032 prot_G01613 [chloroplast] + 0.0149979 prot_P56759 [chloroplast] + 0.00568091 prot_P56760 [chloroplast] → H2O, water [chloroplast] + Adenosine 5-triphosphate [chloroplast] + 3 H+, proton [chloroplast]
   Genes: ATws_4_CG10040 and ATws_4_CG10050 and ATws_4_CG10350 and ATws_4_CG10660 and AtCg00130 and AtCg00140

150. ATPase (reversible) (ATPase_h_REV_EXP_166), EC 3.6.3.14
   H2O, water [chloroplast] + Adenosine 5-triphosphate [chloroplast] + 3 H+, proton [chloroplast] + 0.0162728 prot_G01569 [chloroplast] + 0.0328775 prot_G01589 [chloroplast] + 0.00481268 prot_G01593 [chloroplast] + 0.032 prot_G01613 [chloroplast] + 0.0149979 prot_P56759 [chloroplast] + 0.00568091 prot_P56760 [chloroplast] → Adenosine 5-diphosphate [chloroplast] + Orthophosphate [chloroplast] + 4 H+, proton [thylakoidLumen]
   Genes: ATws_4_CG10040 and ATws_4_CG10050 and ATws_4_CG10350 and ATws_4_CG10660 and AtCg00130 and AtCg00140

151. ATPase (ATPase_h_EXP_167), EC 3.6.3.14
   Adenosine 5-diphosphate [chloroplast] + Orthophosphate [chloroplast] + 4 H+, proton [thylakoidLumen] + 0.0162728 prot_G01569 [chloroplast] + 0.0328775 prot_G01589 [chloroplast] + 0.0303305 prot_G01629 [chloroplast] + 0.00481268 prot_G01673 [chloroplast] + 0.0149979 prot_P56759 [chloroplast] + 0.00568091 prot_P56760 [chloroplast] → H2O, water [chloroplast] + Adenosine 5-triphosphate [chloroplast] + 3 H+, proton [chloroplast]
   Genes: ATws_4_CG10040 and ATws_4_CG10050 and ATws_4_CG10460 and ATws_4_CG10540 and AtCg00130 and AtCg00140

152. ATPase (reversible) (ATPase_h_REV_EXP_167), EC 3.6.3.14
   H2O, water [chloroplast] + Adenosine 5-triphosphate [chloroplast] + 3 H+, proton [chloroplast] + 0.0162728 prot_G01569 [chloroplast] + 0.0328775 prot_G01589 [chloroplast] + 0.0303305 prot_G01629 [chloroplast] + 0.00481268 prot_G01673 [chloroplast] + 0.0149979 prot_P56759 [chloroplast] + 0.00568091 prot_P56760 [chloroplast] → Adenosine 5-diphosphate [chloroplast] + Orthophosphate [chloroplast] + 4 H+, proton [thylakoidLumen]
   Genes: ATws_4_CG10040 and ATws_4_CG10050 and ATws_4_CG10460 and ATws_4_CG10540 and AtCg00130 and AtCg00140

153. ATPase (ATPase_h_EXP_168), EC 3.6.3.14
   Adenosine 5-diphosphate [chloroplast] + Orthophosphate [chloroplast] + 4 H+, proton [thylakoidLumen] + 0.0328775 prot_G01552 [chloroplast] + 0.032 prot_G01563 [chloroplast] + 0.0162728 prot_G01650 [chloroplast] + 0.00481268 prot_G01673 [chloroplast] + 0.0149979 prot_P56759 [chloroplast] + 0.00568091 prot_P56760 [chloroplast] → H2O, water [chloroplast] + Adenosine 5-triphosphate [chloroplast] + 3 H+, proton [chloroplast]
   Genes: ATws_4_CG10120 and ATws_4_CG10130 and ATws_4_CG10360 and ATws_4_CG10460 and AtCg00130 and AtCg00140

154. ATPase (reversible) (ATPase_h_REV_EXP_168), EC 3.6.3.14
   H2O, water [chloroplast] + Adenosine 5-triphosphate [chloroplast] + 3 H+, proton [chloroplast] + 0.0328775 prot_G01552 [chloroplast] + 0.032 prot_G01563 [chloroplast] + 0.0162728 prot_G01650 [chloroplast] + 0.00481268 prot_G01673 [chloroplast] + 0.0149979 prot_P56759 [chloroplast] + 0.00568091 prot_P56760 [chloroplast] → Adenosine 5-diphosphate [chloroplast] + Orthophosphate [chloroplast] + 4 H+, proton [thylakoidLumen]
   Genes: ATws_4_CG10120 and ATws_4_CG10130 and ATws_4_CG10360 and ATws_4_CG10460 and AtCg00130 and AtCg00140

155. ATPase (ATPase_h_EXP_169), EC 3.6.3.14
   Adenosine 5-diphosphate [chloroplast] + Orthophosphate [chloroplast] + 4 H+, proton [thylakoidLumen] + 0.0328775 prot_G01552 [chloroplast] + 0.00481268 prot_G01593 [chloroplast] + 0.032 prot_G01648 [chloroplast] + 0.0162728 prot_G01650 [chloroplast] + 0.0149979 prot_P56759 [chloroplast] + 0.00568091 prot_P56760 [chloroplast] → H2O, water [chloroplast] + Adenosine 5-triphosphate [chloroplast] + 3 H+, proton [chloroplast]
   Genes: ATws_4_CG10120 and ATws_4_CG10130 and ATws_4_CG10350 and ATws_4_CG10470 and AtCg00130 and AtCg00140

156. ATPase (reversible) (ATPase_h_REV_EXP_169), EC 3.6.3.14
   H2O, water [chloroplast] + Adenosine 5-triphosphate [chloroplast] + 3 H+, proton [chloroplast] + 0.0328775 prot_G01552 [chloroplast] + 0.00481268 prot_G01593 [chloroplast] + 0.032 prot_G01648 [chloroplast] + 0.0162728 prot_G01650 [chloroplast] + 0.0149979 prot_P56759 [chloroplast] + 0.00568091 prot_P56760 [chloroplast] → Adenosine 5-diphosphate [chloroplast] + Orthophosphate [chloroplast] + 4 H+, proton [thylakoidLumen]
   Genes: ATws_4_CG10120 and ATws_4_CG10130 and ATws_4_CG10350 and ATws_4_CG10470 and AtCg00130 and AtCg00140

157. ATPase (ATPase_h_EXP_17), EC 3.6.3.14
   Adenosine 5-diphosphate [chloroplast] + Orthophosphate [chloroplast] + 4 H+, proton [thylakoidLumen] + 0.0328775 prot_G01550 [chloroplast] + 0.0303305 prot_G01629 [chloroplast] + 0.0162728 prot_G01647 [chloroplast] + 0.00481268 prot_G01653 [chloroplast] + 0.0149979 prot_P56759 [chloroplast] + 0.00568091 prot_P56760 [chloroplast] → H2O, water [chloroplast] + Adenosine 5-triphosphate [chloroplast] + 3 H+, proton [chloroplast]
   Genes: ATws_4_CG10190 and ATws_4_CG10540 and ATws_4_CG10650 and ATws_4_CG11280 and AtCg00130 and AtCg00140

158. ATPase (reversible) (ATPase_h_REV_EXP_17), EC 3.6.3.14
   H2O, water [chloroplast] + Adenosine 5-triphosphate [chloroplast] + 3 H+, proton [chloroplast] + 0.0328775 prot_G01550 [chloroplast] + 0.0303305 prot_G01629 [chloroplast] + 0.0162728 prot_G01647 [chloroplast] + 0.00481268 prot_G01653 [chloroplast] + 0.0149979 prot_P56759 [chloroplast] + 0.00568091 prot_P56760 [chloroplast] → Adenosine 5-diphosphate [chloroplast] + Orthophosphate [chloroplast] + 4 H+, proton [thylakoidLumen]
   Genes: ATws_4_CG10190 and ATws_4_CG10540 and ATws_4_CG10650 and ATws_4_CG11280 and AtCg00130 and AtCg00140

159. ATPase (ATPase_h_EXP_170), EC 3.6.3.14
   Adenosine 5-diphosphate [chloroplast] + Orthophosphate [chloroplast] + 4 H+, proton [thylakoidLumen] + 0.0328775 prot_G01550 [chloroplast] + 0.032 prot_G01563 [chloroplast] + 0.0162728 prot_G01569 [chloroplast] + 0.00481268 prot_G01673 [chloroplast] + 0.0149979 prot_P56759 [chloroplast] + 0.00568091 prot_P56760 [chloroplast] → H2O, water [chloroplast] + Adenosine 5-triphosphate [chloroplast] + 3 H+, proton [chloroplast]
   Genes: ATws_4_CG10050 and ATws_4_CG10190 and ATws_4_CG10360 and ATws_4_CG10460 and AtCg00130 and AtCg00140

160. ATPase (reversible) (ATPase_h_REV_EXP_170), EC 3.6.3.14
   H2O, water [chloroplast] + Adenosine 5-triphosphate [chloroplast] + 3 H+, proton [chloroplast] + 0.0328775 prot_G01550 [chloroplast] + 0.032 prot_G01563 [chloroplast] + 0.0162728 prot_G01569 [chloroplast] + 0.00481268 prot_G01673 [chloroplast] + 0.0149979 prot_P56759 [chloroplast] + 0.00568091 prot_P56760 [chloroplast] → Adenosine 5-diphosphate [chloroplast] + Orthophosphate [chloroplast] + 4 H+, proton [thylakoidLumen]
   Genes: ATws_4_CG10050 and ATws_4_CG10190 and ATws_4_CG10360 and ATws_4_CG10460 and AtCg00130 and AtCg00140

161. ATPase (ATPase_h_EXP_171), EC 3.6.3.14
   Adenosine 5-diphosphate [chloroplast] + Orthophosphate [chloroplast] + 4 H+, proton [thylakoidLumen] + 0.0328775 prot_G01550 [chloroplast] + 0.0162728 prot_G01569 [chloroplast] + 0.00481268 prot_G01593 [chloroplast] + 0.032 prot_G01648 [chloroplast] + 0.0149979 prot_P56759 [chloroplast] + 0.00568091 prot_P56760 [chloroplast] → H2O, water [chloroplast] + Adenosine 5-triphosphate [chloroplast] + 3 H+, proton [chloroplast]
   Genes: ATws_4_CG10050 and ATws_4_CG10190 and ATws_4_CG10350 and ATws_4_CG10470 and AtCg00130 and AtCg00140

162. ATPase (reversible) (ATPase_h_REV_EXP_171), EC 3.6.3.14
   H2O, water [chloroplast] + Adenosine 5-triphosphate [chloroplast] + 3 H+, proton [chloroplast] + 0.0328775 prot_G01550 [chloroplast] + 0.0162728 prot_G01569 [chloroplast] + 0.00481268 prot_G01593 [chloroplast] + 0.032 prot_G01648 [chloroplast] + 0.0149979 prot_P56759 [chloroplast] + 0.00568091 prot_P56760 [chloroplast] → Adenosine 5-diphosphate [chloroplast] + Orthophosphate [chloroplast] + 4 H+, proton [thylakoidLumen]
   Genes: ATws_4_CG10050 and ATws_4_CG10190 and ATws_4_CG10350 and ATws_4_CG10470 and AtCg00130 and AtCg00140

163. ATPase (ATPase_h_EXP_172), EC 3.6.3.14
   Adenosine 5-diphosphate [chloroplast] + Orthophosphate [chloroplast] + 4 H+, proton [thylakoidLumen] + 0.0328775 prot_G01552 [chloroplast] + 0.0162728 prot_G01569 [chloroplast] + 0.00481268 prot_G01593 [chloroplast] + 0.0303305 prot_G01629 [chloroplast] + 0.0149979 prot_P56759 [chloroplast] + 0.00568091 prot_P56760 [chloroplast] → H2O, water [chloroplast] + Adenosine 5-triphosphate [chloroplast] + 3 H+, proton [chloroplast]
   Genes: ATws_4_CG10050 and ATws_4_CG10120 and ATws_4_CG10350 and ATws_4_CG10540 and AtCg00130 and AtCg00140

164. ATPase (reversible) (ATPase_h_REV_EXP_172), EC 3.6.3.14
   H2O, water [chloroplast] + Adenosine 5-triphosphate [chloroplast] + 3 H+, proton [chloroplast] + 0.0328775 prot_G01552 [chloroplast] + 0.0162728 prot_G01569 [chloroplast] + 0.00481268 prot_G01593 [chloroplast] + 0.0303305 prot_G01629 [chloroplast] + 0.0149979 prot_P56759 [chloroplast] + 0.00568091 prot_P56760 [chloroplast] → Adenosine 5-diphosphate [chloroplast] + Orthophosphate [chloroplast] + 4 H+, proton [thylakoidLumen]
   Genes: ATws_4_CG10050 and ATws_4_CG10120 and ATws_4_CG10350 and ATws_4_CG10540 and AtCg00130 and AtCg00140

165. ATPase (ATPase_h_EXP_173), EC 3.6.3.14
   Adenosine 5-diphosphate [chloroplast] + Orthophosphate [chloroplast] + 4 H+, proton [thylakoidLumen] + 0.032 prot_G01563 [chloroplast] + 0.0162728 prot_G01583 [chloroplast] + 0.0328775 prot_G01589 [chloroplast] + 0.00481268 prot_G01673 [chloroplast] + 0.0149979 prot_P56759 [chloroplast] + 0.00568091 prot_P56760 [chloroplast] → H2O, water [chloroplast] + Adenosine 5-triphosphate [chloroplast] + 3 H+, proton [chloroplast]
   Genes: ATws_4_CG10040 and ATws_4_CG10200 and ATws_4_CG10360 and ATws_4_CG10460 and AtCg00130 and AtCg00140

166. ATPase (reversible) (ATPase_h_REV_EXP_173), EC 3.6.3.14
   H2O, water [chloroplast] + Adenosine 5-triphosphate [chloroplast] + 3 H+, proton [chloroplast] + 0.032 prot_G01563 [chloroplast] + 0.0162728 prot_G01583 [chloroplast] + 0.0328775 prot_G01589 [chloroplast] + 0.00481268 prot_G01673 [chloroplast] + 0.0149979 prot_P56759 [chloroplast] + 0.00568091 prot_P56760 [chloroplast] → Adenosine 5-diphosphate [chloroplast] + Orthophosphate [chloroplast] + 4 H+, proton [thylakoidLumen]
   Genes: ATws_4_CG10040 and ATws_4_CG10200 and ATws_4_CG10360 and ATws_4_CG10460 and AtCg00130 and AtCg00140

167. ATPase (ATPase_h_EXP_174), EC 3.6.3.14
   Adenosine 5-diphosphate [chloroplast] + Orthophosphate [chloroplast] + 4 H+, proton [thylakoidLumen] + 0.0162728 prot_G01583 [chloroplast] + 0.0328775 prot_G01589 [chloroplast] + 0.00481268 prot_G01593 [chloroplast] + 0.032 prot_G01648 [chloroplast] + 0.0149979 prot_P56759 [chloroplast] + 0.00568091 prot_P56760 [chloroplast] → H2O, water [chloroplast] + Adenosine 5-triphosphate [chloroplast] + 3 H+, proton [chloroplast]
   Genes: ATws_4_CG10040 and ATws_4_CG10200 and ATws_4_CG10350 and ATws_4_CG10470 and AtCg00130 and AtCg00140

168. ATPase (reversible) (ATPase_h_REV_EXP_174), EC 3.6.3.14
   H2O, water [chloroplast] + Adenosine 5-triphosphate [chloroplast] + 3 H+, proton [chloroplast] + 0.0162728 prot_G01583 [chloroplast] + 0.0328775 prot_G01589 [chloroplast] + 0.00481268 prot_G01593 [chloroplast] + 0.032 prot_G01648 [chloroplast] + 0.0149979 prot_P56759 [chloroplast] + 0.00568091 prot_P56760 [chloroplast] → Adenosine 5-diphosphate [chloroplast] + Orthophosphate [chloroplast] + 4 H+, proton [thylakoidLumen]
   Genes: ATws_4_CG10040 and ATws_4_CG10200 and ATws_4_CG10350 and ATws_4_CG10470 and AtCg00130 and AtCg00140

169. ATPase (ATPase_h_EXP_175), EC 3.6.3.14
   Adenosine 5-diphosphate [chloroplast] + Orthophosphate [chloroplast] + 4 H+, proton [thylakoidLumen] + 0.0328775 prot_G01589 [chloroplast] + 0.00481268 prot_G01593 [chloroplast] + 0.0303305 prot_G01629 [chloroplast] + 0.0162728 prot_G01650 [chloroplast] + 0.0149979 prot_P56759 [chloroplast] + 0.00568091 prot_P56760 [chloroplast] → H2O, water [chloroplast] + Adenosine 5-triphosphate [chloroplast] + 3 H+, proton [chloroplast]
   Genes: ATws_4_CG10040 and ATws_4_CG10130 and ATws_4_CG10350 and ATws_4_CG10540 and AtCg00130 and AtCg00140

170. ATPase (reversible) (ATPase_h_REV_EXP_175), EC 3.6.3.14
   H2O, water [chloroplast] + Adenosine 5-triphosphate [chloroplast] + 3 H+, proton [chloroplast] + 0.0328775 prot_G01589 [chloroplast] + 0.00481268 prot_G01593 [chloroplast] + 0.0303305 prot_G01629 [chloroplast] + 0.0162728 prot_G01650 [chloroplast] + 0.0149979 prot_P56759 [chloroplast] + 0.00568091 prot_P56760 [chloroplast] → Adenosine 5-diphosphate [chloroplast] + Orthophosphate [chloroplast] + 4 H+, proton [thylakoidLumen]
   Genes: ATws_4_CG10040 and ATws_4_CG10130 and ATws_4_CG10350 and ATws_4_CG10540 and AtCg00130 and AtCg00140

171. ATPase (ATPase_h_EXP_176), EC 3.6.3.14
   Adenosine 5-diphosphate [chloroplast] + Orthophosphate [chloroplast] + 4 H+, proton [thylakoidLumen] + 0.0328775 prot_G01550 [chloroplast] + 0.032 prot_G01563 [chloroplast] + 0.00481268 prot_G01593 [chloroplast] + 0.0162728 prot_G01650 [chloroplast] + 0.0149979 prot_P56759 [chloroplast] + 0.00568091 prot_P56760 [chloroplast] → H2O, water [chloroplast] + Adenosine 5-triphosphate [chloroplast] + 3 H+, proton [chloroplast]
   Genes: ATws_4_CG10130 and ATws_4_CG10190 and ATws_4_CG10350 and ATws_4_CG10360 and AtCg00130 and AtCg00140

172. ATPase (reversible) (ATPase_h_REV_EXP_176), EC 3.6.3.14
   H2O, water [chloroplast] + Adenosine 5-triphosphate [chloroplast] + 3 H+, proton [chloroplast] + 0.0328775 prot_G01550 [chloroplast] + 0.032 prot_G01563 [chloroplast] + 0.00481268 prot_G01593 [chloroplast] + 0.0162728 prot_G01650 [chloroplast] + 0.0149979 prot_P56759 [chloroplast] + 0.00568091 prot_P56760 [chloroplast] → Adenosine 5-diphosphate [chloroplast] + Orthophosphate [chloroplast] + 4 H+, proton [thylakoidLumen]
   Genes: ATws_4_CG10130 and ATws_4_CG10190 and ATws_4_CG10350 and ATws_4_CG10360 and AtCg00130 and AtCg00140

173. ATPase (ATPase_h_EXP_177), EC 3.6.3.14
   Adenosine 5-diphosphate [chloroplast] + Orthophosphate [chloroplast] + 4 H+, proton [thylakoidLumen] + 0.0328775 prot_G01552 [chloroplast] + 0.032 prot_G01563 [chloroplast] + 0.0162728 prot_G01583 [chloroplast] + 0.00481268 prot_G01593 [chloroplast] + 0.0149979 prot_P56759 [chloroplast] + 0.00568091 prot_P56760 [chloroplast] → H2O, water [chloroplast] + Adenosine 5-triphosphate [chloroplast] + 3 H+, proton [chloroplast]
   Genes: ATws_4_CG10120 and ATws_4_CG10200 and ATws_4_CG10350 and ATws_4_CG10360 and AtCg00130 and AtCg00140

174. ATPase (reversible) (ATPase_h_REV_EXP_177), EC 3.6.3.14
   H2O, water [chloroplast] + Adenosine 5-triphosphate [chloroplast] + 3 H+, proton [chloroplast] + 0.0328775 prot_G01552 [chloroplast] + 0.032 prot_G01563 [chloroplast] + 0.0162728 prot_G01583 [chloroplast] + 0.00481268 prot_G01593 [chloroplast] + 0.0149979 prot_P56759 [chloroplast] + 0.00568091 prot_P56760 [chloroplast] → Adenosine 5-diphosphate [chloroplast] + Orthophosphate [chloroplast] + 4 H+, proton [thylakoidLumen]
   Genes: ATws_4_CG10120 and ATws_4_CG10200 and ATws_4_CG10350 and ATws_4_CG10360 and AtCg00130 and AtCg00140

175. ATPase (ATPase_h_EXP_178), EC 3.6.3.14
   Adenosine 5-diphosphate [chloroplast] + Orthophosphate [chloroplast] + 4 H+, proton [thylakoidLumen] + 0.0162728 prot_G01569 [chloroplast] + 0.0328775 prot_G01589 [chloroplast] + 0.032 prot_G01648 [chloroplast] + 0.00481268 prot_G01673 [chloroplast] + 0.0149979 prot_P56759 [chloroplast] + 0.00568091 prot_P56760 [chloroplast] → H2O, water [chloroplast] + Adenosine 5-triphosphate [chloroplast] + 3 H+, proton [chloroplast]
   Genes: ATws_4_CG10040 and ATws_4_CG10050 and ATws_4_CG10460 and ATws_4_CG10470 and AtCg00130 and AtCg00140

176. ATPase (reversible) (ATPase_h_REV_EXP_178), EC 3.6.3.14
   H2O, water [chloroplast] + Adenosine 5-triphosphate [chloroplast] + 3 H+, proton [chloroplast] + 0.0162728 prot_G01569 [chloroplast] + 0.0328775 prot_G01589 [chloroplast] + 0.032 prot_G01648 [chloroplast] + 0.00481268 prot_G01673 [chloroplast] + 0.0149979 prot_P56759 [chloroplast] + 0.00568091 prot_P56760 [chloroplast] → Adenosine 5-diphosphate [chloroplast] + Orthophosphate [chloroplast] + 4 H+, proton [thylakoidLumen]
   Genes: ATws_4_CG10040 and ATws_4_CG10050 and ATws_4_CG10460 and ATws_4_CG10470 and AtCg00130 and AtCg00140

177. ATPase (ATPase_h_EXP_179), EC 3.6.3.14
   Adenosine 5-diphosphate [chloroplast] + Orthophosphate [chloroplast] + 4 H+, proton [thylakoidLumen] + 0.0328775 prot_G01552 [chloroplast] + 0.032 prot_G01563 [chloroplast] + 0.0162728 prot_G01569 [chloroplast] + 0.00481268 prot_G01673 [chloroplast] + 0.0149979 prot_P56759 [chloroplast] + 0.00568091 prot_P56760 [chloroplast] → H2O, water [chloroplast] + Adenosine 5-triphosphate [chloroplast] + 3 H+, proton [chloroplast]
   Genes: ATws_4_CG10050 and ATws_4_CG10120 and ATws_4_CG10360 and ATws_4_CG10460 and AtCg00130 and AtCg00140

178. ATPase (reversible) (ATPase_h_REV_EXP_179), EC 3.6.3.14
   H2O, water [chloroplast] + Adenosine 5-triphosphate [chloroplast] + 3 H+, proton [chloroplast] + 0.0328775 prot_G01552 [chloroplast] + 0.032 prot_G01563 [chloroplast] + 0.0162728 prot_G01569 [chloroplast] + 0.00481268 prot_G01673 [chloroplast] + 0.0149979 prot_P56759 [chloroplast] + 0.00568091 prot_P56760 [chloroplast] → Adenosine 5-diphosphate [chloroplast] + Orthophosphate [chloroplast] + 4 H+, proton [thylakoidLumen]
   Genes: ATws_4_CG10050 and ATws_4_CG10120 and ATws_4_CG10360 and ATws_4_CG10460 and AtCg00130 and AtCg00140

179. ATPase (ATPase_h_EXP_18), EC 3.6.3.14
   Adenosine 5-diphosphate [chloroplast] + Orthophosphate [chloroplast] + 4 H+, proton [thylakoidLumen] + 0.0328775 prot_G01562 [chloroplast] + 0.0162728 prot_G01569 [chloroplast] + 0.032 prot_G01613 [chloroplast] + 0.00481268 prot_G01653 [chloroplast] + 0.0149979 prot_P56759 [chloroplast] + 0.00568091 prot_P56760 [chloroplast] → H2O, water [chloroplast] + Adenosine 5-triphosphate [chloroplast] + 3 H+, proton [chloroplast]
   Genes: ATws_4_CG10050 and ATws_4_CG10650 and ATws_4_CG10660 and ATws_4_CG11270 and AtCg00130 and AtCg00140

180. ATPase (reversible) (ATPase_h_REV_EXP_18), EC 3.6.3.14
   H2O, water [chloroplast] + Adenosine 5-triphosphate [chloroplast] + 3 H+, proton [chloroplast] + 0.0328775 prot_G01562 [chloroplast] + 0.0162728 prot_G01569 [chloroplast] + 0.032 prot_G01613 [chloroplast] + 0.00481268 prot_G01653 [chloroplast] + 0.0149979 prot_P56759 [chloroplast] + 0.00568091 prot_P56760 [chloroplast] → Adenosine 5-diphosphate [chloroplast] + Orthophosphate [chloroplast] + 4 H+, proton [thylakoidLumen]
   Genes: ATws_4_CG10050 and ATws_4_CG10650 and ATws_4_CG10660 and ATws_4_CG11270 and AtCg00130 and AtCg00140

181. ATPase (ATPase_h_EXP_180), EC 3.6.3.14
   Adenosine 5-diphosphate [chloroplast] + Orthophosphate [chloroplast] + 4 H+, proton [thylakoidLumen] + 0.0328775 prot_G01552 [chloroplast] + 0.0162728 prot_G01569 [chloroplast] + 0.00481268 prot_G01593 [chloroplast] + 0.032 prot_G01648 [chloroplast] + 0.0149979 prot_P56759 [chloroplast] + 0.00568091 prot_P56760 [chloroplast] → H2O, water [chloroplast] + Adenosine 5-triphosphate [chloroplast] + 3 H+, proton [chloroplast]
   Genes: ATws_4_CG10050 and ATws_4_CG10120 and ATws_4_CG10350 and ATws_4_CG10470 and AtCg00130 and AtCg00140

182. ATPase (reversible) (ATPase_h_REV_EXP_180), EC 3.6.3.14
   H2O, water [chloroplast] + Adenosine 5-triphosphate [chloroplast] + 3 H+, proton [chloroplast] + 0.0328775 prot_G01552 [chloroplast] + 0.0162728 prot_G01569 [chloroplast] + 0.00481268 prot_G01593 [chloroplast] + 0.032 prot_G01648 [chloroplast] + 0.0149979 prot_P56759 [chloroplast] + 0.00568091 prot_P56760 [chloroplast] → Adenosine 5-diphosphate [chloroplast] + Orthophosphate [chloroplast] + 4 H+, proton [thylakoidLumen]
   Genes: ATws_4_CG10050 and ATws_4_CG10120 and ATws_4_CG10350 and ATws_4_CG10470 and AtCg00130 and AtCg00140

183. ATPase (ATPase_h_EXP_181), EC 3.6.3.14
   Adenosine 5-diphosphate [chloroplast] + Orthophosphate [chloroplast] + 4 H+, proton [thylakoidLumen] + 0.032 prot_G01563 [chloroplast] + 0.0328775 prot_G01589 [chloroplast] + 0.0162728 prot_G01650 [chloroplast] + 0.00481268 prot_G01673 [chloroplast] + 0.0149979 prot_P56759 [chloroplast] + 0.00568091 prot_P56760 [chloroplast] → H2O, water [chloroplast] + Adenosine 5-triphosphate [chloroplast] + 3 H+, proton [chloroplast]
   Genes: ATws_4_CG10040 and ATws_4_CG10130 and ATws_4_CG10360 and ATws_4_CG10460 and AtCg00130 and AtCg00140

184. ATPase (reversible) (ATPase_h_REV_EXP_181), EC 3.6.3.14
   H2O, water [chloroplast] + Adenosine 5-triphosphate [chloroplast] + 3 H+, proton [chloroplast] + 0.032 prot_G01563 [chloroplast] + 0.0328775 prot_G01589 [chloroplast] + 0.0162728 prot_G01650 [chloroplast] + 0.00481268 prot_G01673 [chloroplast] + 0.0149979 prot_P56759 [chloroplast] + 0.00568091 prot_P56760 [chloroplast] → Adenosine 5-diphosphate [chloroplast] + Orthophosphate [chloroplast] + 4 H+, proton [thylakoidLumen]
   Genes: ATws_4_CG10040 and ATws_4_CG10130 and ATws_4_CG10360 and ATws_4_CG10460 and AtCg00130 and AtCg00140

185. ATPase (ATPase_h_EXP_182), EC 3.6.3.14
   Adenosine 5-diphosphate [chloroplast] + Orthophosphate [chloroplast] + 4 H+, proton [thylakoidLumen] + 0.0328775 prot_G01589 [chloroplast] + 0.00481268 prot_G01593 [chloroplast] + 0.032 prot_G01648 [chloroplast] + 0.0162728 prot_G01650 [chloroplast] + 0.0149979 prot_P56759 [chloroplast] + 0.00568091 prot_P56760 [chloroplast] → H2O, water [chloroplast] + Adenosine 5-triphosphate [chloroplast] + 3 H+, proton [chloroplast]
   Genes: ATws_4_CG10040 and ATws_4_CG10130 and ATws_4_CG10350 and ATws_4_CG10470 and AtCg00130 and AtCg00140

186. ATPase (reversible) (ATPase_h_REV_EXP_182), EC 3.6.3.14
   H2O, water [chloroplast] + Adenosine 5-triphosphate [chloroplast] + 3 H+, proton [chloroplast] + 0.0328775 prot_G01589 [chloroplast] + 0.00481268 prot_G01593 [chloroplast] + 0.032 prot_G01648 [chloroplast] + 0.0162728 prot_G01650 [chloroplast] + 0.0149979 prot_P56759 [chloroplast] + 0.00568091 prot_P56760 [chloroplast] → Adenosine 5-diphosphate [chloroplast] + Orthophosphate [chloroplast] + 4 H+, proton [thylakoidLumen]
   Genes: ATws_4_CG10040 and ATws_4_CG10130 and ATws_4_CG10350 and ATws_4_CG10470 and AtCg00130 and AtCg00140

187. ATPase (ATPase_h_EXP_183), EC 3.6.3.14
   Adenosine 5-diphosphate [chloroplast] + Orthophosphate [chloroplast] + 4 H+, proton [thylakoidLumen] + 0.0162728 prot_G01569 [chloroplast] + 0.0328775 prot_G01589 [chloroplast] + 0.00481268 prot_G01593 [chloroplast] + 0.0303305 prot_G01629 [chloroplast] + 0.0149979 prot_P56759 [chloroplast] + 0.00568091 prot_P56760 [chloroplast] → H2O, water [chloroplast] + Adenosine 5-triphosphate [chloroplast] + 3 H+, proton [chloroplast]
   Genes: ATws_4_CG10040 and ATws_4_CG10050 and ATws_4_CG10350 and ATws_4_CG10540 and AtCg00130 and AtCg00140

188. ATPase (reversible) (ATPase_h_REV_EXP_183), EC 3.6.3.14
   H2O, water [chloroplast] + Adenosine 5-triphosphate [chloroplast] + 3 H+, proton [chloroplast] + 0.0162728 prot_G01569 [chloroplast] + 0.0328775 prot_G01589 [chloroplast] + 0.00481268 prot_G01593 [chloroplast] + 0.0303305 prot_G01629 [chloroplast] + 0.0149979 prot_P56759 [chloroplast] + 0.00568091 prot_P56760 [chloroplast] → Adenosine 5-diphosphate [chloroplast] + Orthophosphate [chloroplast] + 4 H+, proton [thylakoidLumen]
   Genes: ATws_4_CG10040 and ATws_4_CG10050 and ATws_4_CG10350 and ATws_4_CG10540 and AtCg00130 and AtCg00140

189. ATPase (ATPase_h_EXP_184), EC 3.6.3.14
   Adenosine 5-diphosphate [chloroplast] + Orthophosphate [chloroplast] + 4 H+, proton [thylakoidLumen] + 0.0328775 prot_G01552 [chloroplast] + 0.032 prot_G01563 [chloroplast] + 0.00481268 prot_G01593 [chloroplast] + 0.0162728 prot_G01650 [chloroplast] + 0.0149979 prot_P56759 [chloroplast] + 0.00568091 prot_P56760 [chloroplast] → H2O, water [chloroplast] + Adenosine 5-triphosphate [chloroplast] + 3 H+, proton [chloroplast]
   Genes: ATws_4_CG10120 and ATws_4_CG10130 and ATws_4_CG10350 and ATws_4_CG10360 and AtCg00130 and AtCg00140